AGORA2 Lysinibacillus sphaericus OT4b 31: Purine catabolism
Organism: Lysinibacillus sphaericus OT4b 31
15 reactions and 21 genes.
Reactions are grouped by the subsystem they have in other AGORA2 strains.

1. 5aizc decarboxylase, EC 4.1.1.21
   5-amino-1-(5-phospho-D-ribosyl)imidazole-4-carboxylate + H+ -> 5-amino-1-(5-phospho-D-ribosyl)imidazole + CO2  (cytoplasm)
   Genes: (H131_RS00795 and H131_RS00800) or H131_RS00800 or H131_RS00795

2. 5-Hydroxyisourate amidohydrolase
   5-Hydroxyisourate + H2O <-> 5-Hydroxy-2-oxo-4-ureido-2,5-dihydro-1H-imidazole-5-carboxylate + H+  (cytoplasm)
   Genes: WP_010858360.1 or H131_RS06840

3. Adenosine Deaminase, EC 3.5.4.4
   Adenosine + H2O + H+ -> Inosine + Ammonium  (cytoplasm)
   Genes: WP_036131270.1

4. Purine-Nucleoside Phosphorylase (Inosine), EC 2.4.2.1, 2.4.2.15
   Inosine + phosphate <-> Hypoxanthine + alpha-D-Ribose 1-phosphate  (cytoplasm)
   Genes: H131_RS19035 or H131_RS22495 or WP_010861444.1 or WP_010860303.1

5. Purine-Nucleoside Phosphorylase (Deoxyinosine), EC 2.4.2.1, 2.4.2.4
   Deoxyinosine + phosphate <-> 2-Deoxy-D-ribose 1-phosphate + Hypoxanthine  (cytoplasm)
   Genes: H131_RS19035 or H131_RS22495 or WP_010861444.1

6. Purine-Nucleoside Phosphorylase (Deoxyadenosine), EC 2.4.2.1
   2-deoxyadenosine + phosphate <-> 2-Deoxy-D-ribose 1-phosphate + Adenine  (cytoplasm)
   Genes: H131_RS22495 or H131_RS19035 or WP_010861444.1

7. Purine-Nucleoside Phosphorylase (Deoxyguanosine), EC 2.4.2.1, 2.4.2.4
   Deoxyguanosine + phosphate <-> 2-Deoxy-D-ribose 1-phosphate + Guanine  (cytoplasm)
   Genes: H131_RS22495 or H131_RS19035 or WP_010861444.1

8. Guanine Deaminase, EC 3.5.4.3
   Guanine + H2O + H+ -> Ammonium + Xanthine  (cytoplasm)
   Genes: H131_RS19020 or WP_010860750.1 or WP_036131270.1

9. xanthine phosphoribosyltransferase, EC 2.4.2.22, 2.4.2.8
   5-Phospho-alpha-D-ribose 1-diphosphate + Xanthine -> Diphosphate + Xanthosine 5-phosphate  (cytoplasm)
   Genes: 1285586.5.685.peg

10. Xanthine phosphoribosyltransferase, reversible, EC 2.4.2.22, 2.4.2.8
   Diphosphate + Xanthosine 5-phosphate <-> 5-Phospho-alpha-D-ribose 1-diphosphate + Xanthine  (cytoplasm)
   Genes: H131_RS00350 or H131_RS03385 or WP_010857645.1

11. Purine-Nucleoside Phosphorylase (Guanosine), EC 2.4.2.1, 2.4.2.15
   Guanosine + phosphate <-> Guanine + alpha-D-Ribose 1-phosphate  (cytoplasm)
   Genes: H131_RS22495 or H131_RS19035 or WP_010861444.1 or WP_010860303.1

12. Purine nucleoside:orthophosphate ribosyltransferase
   Nebularine + phosphate <-> Purine + alpha-D-Ribose 1-phosphate  (cytoplasm)
   Genes: WP_010861444.1

13. Urate-3-ribonucleoside:orthophosphate D-ribosyltransferase
   phosphate + Urate-3-ribonucleoside <-> alpha-D-Ribose 1-phosphate + Urate  (cytoplasm)
   Genes: H131_RS08260 or WP_010858644.1

14. Allantoate amidinohydrolase, EC 3.5.3.4
   allantoate + H2O <-> (-)-Ureidoglycolate + Urea  (cytoplasm)
   Genes: WP_036131466.1 or WP_010857431.1

15. 5-Nucleotidase (IMP), EC 3.1.3.5, 3.1.3.99
   H2O + IMP -> Inosine + phosphate  (cytoplasm)
   Genes: WP_010857306.1 or H131_RS01665

Genes: H131_RS00795, H131_RS00800, WP_010858360.1, H131_RS06840, WP_036131270.1, WP_036131466.1, WP_010857431.1, H131_RS19020, WP_010860750.1, WP_010857306.1, H131_RS01665, WP_010861444.1, H131_RS22495, H131_RS19035, WP_010860303.1, H131_RS08260, WP_010858644.1, 1285586.5.685.peg, H131_RS00350, H131_RS03385, WP_010857645.1